One subsystem of Nitrobacter_winogradskyi_Nb-255_SEED_model (yw595/SEED), a genome-scale metabolic model of Nitrobacter winogradskyi: 5 reactions and 7 genes.

1. 2-Methylpropanoyl-CoA:(acceptor) 2,3-oxidoreductase, EC 1.3.99.3
   FAD + Isobutyryl-CoA <-> FADH2 + Methacrylyl-CoA  (cytosol)
   Genes: peg.1913

2. (S)-3-Hydroxyisobutyryl-CoA hydro-lyase, EC 4.2.1.17
   H2O + Methacrylyl-CoA <-> (S)-3-Hydroxyisobutyryl-CoA  (cytosol)
   Genes: (peg.3002) or (peg.314)

3. (S)-3-Hydroxyisobutyryl-CoA hydrolase, EC 3.1.2.4
   H2O + (S)-3-Hydroxyisobutyryl-CoA -> CoA + H+ + 3-Hydroxyisobutyrate  (cytosol)
   Genes: peg.1912

4. 3-Hydroxy-2-methylpropanoate:NAD+ oxidoreductase, EC 1.1.1.31
   NAD + 3-Hydroxyisobutyrate <-> NADH + H+ + 3-Oxo-2-methylpropanoate  (cytosol)
   Genes: (peg.1911) or (peg.3002) or (peg.990)

5. 2-Methyl-3-oxopropanoate:NAD+ oxidoreductase (CoA-propanoylating), EC 1.2.1.27
   NAD + CoA + 3-Oxo-2-methylpropanoate <-> NADH + CO2 + Propionyl-CoA  (cytosol)
   Genes: peg.1914

Genes: peg.1911, peg.3002, peg.990, peg.314, peg.1914, peg.1912, peg.1913

Subsystem: Valine degradation